Valine, leucine and isoleucine biosynthesis in Helicobacter pylori Shi169
Subsystem of 1163741.3 (emmamglass/PATHGENN), a genome-scale metabolic model of Helicobacter pylori Shi169. It holds 7 reactions and 1 gene.
The model file names no subsystems; reactions are grouped by the subsystem or pathway that their identifiers have in BiGG, VMH, KEGG or MetaCyc, so a group may be only a fragment of its pathway.
Gene identifiers with a prefix, such as hhq:HPSH169_01835, appear to be sequence matches in KEGG and can belong to other species.

reaction | equation | compartment | EC | gene rule | PMID
(R)-2,3-Dihydroxy-3-methylbutanoate:NADP+ oxidoreductase (isomerizing) | (2S)-2-hydroxy-2-methyl-3-oxobutanoate + NADPH + H+ <-> (2R)-2,3-dihydroxy-3-methylbutanoate + NADP | cytosol | 1.1.1.86 | hhq:HPSH169_01835 | -
(S)-2-Acetolactate methylmutase | (2S)-2-hydroxy-2-methyl-3-oxobutanoate <-> 2-Oxo-3-hydroxyisovalerate | cytosol | 1.1.1.86, 5.4.99.3 | hhq:HPSH169_01835 | -
(R)-2,3-Dihydroxy-3-methylbutanoate:NADP+ oxidoreductase | NADP + 2,3-Dihydroxy-isovalerate <-> NADPH + H+ + 2-Oxo-3-hydroxyisovalerate | cytosol | 1.1.1.86 | hhq:HPSH169_01835 | -
(R)-2,3-Dihydroxy-3-methylpentanoate:NADP+ oxidoreductase | 2,3-Dihydroxy-3-methylvalerate + NADP <-> NADPH + H+ + (R)-3-Hydroxy-3-methyl-2-oxopentanoate | cytosol | 1.1.1.86 | hhq:HPSH169_01835 | -
(S)-2-Aceto-2-hydroxybutanoate:NADP+ oxidoreductase (isomerizing) | 2-Aceto-2-hydroxybutanoate <-> (R)-3-Hydroxy-3-methyl-2-oxopentanoate | cytosol | 1.1.1.86, 5.4.99.3 | hhq:HPSH169_01835 | -
Pyruvate:2-Oxobutanoate Acetaldehydetransferase (Decarboxylating) | Pyruvate + H+ + 2-Oxobutyrate <-> CO2 + 2-Aceto-2-hydroxybutanoate | cytosol | 2.2.1.6 | - | -
(R)-2,3-Dihydroxy-3-methylpentanoate hydro-lyase | 2,3-Dihydroxy-3-methylvalerate -> H2O + 3MOP | cytosol | 4.2.1.9 | - | -